AGORA2 Staphylococcus aureus M0035: Pentose phosphate pathway
Organism: Staphylococcus aureus M0035
20 reactions and 19 genes.

1. Deoxyribokinase (DRBK), EC 2.7.1.15
   ATP + 2-deoxy-D-ribose -> 2-deoxy-D-ribose 5-phosphate(2-) + ADP + proton  (cytosol)
   Genes: SWG_RS16430
   Rhea 30874; KEGG R02750; MetaNetX MNXR97781

2. 2-Deoxy-D-ribose-5-phosphate acetaldehyde-lyase (DRPAr), EC 4.1.2.4
   2-deoxy-D-ribose 5-phosphate(2-) <-> Acetaldehyde + Glyceraldehyde 3-phosphate  (cytosol)
   Genes: SWG_RS12380 or SWG_RS15795
   MetaNetX MNXR50871

3. Transaldolase (TALA), EC 2.2.1.2
   Glyceraldehyde 3-phosphate + Sedoheptulose 7-phosphate <-> D-Erythrose 4-phosphate + D-Fructose 6-phosphate  (cytosol)
   Genes: 1157006.3.1297_41.peg
   KEGG R01827; MetaNetX MNXR104715

4. Sedoheptulose 1,7-bisphosphate D-glyceraldehyde-3-phosphate-lyase (FBA3), EC 4.1.2.13
   Sedoheptulose 1,7-bisphosphate <-> Dihydroxyacetone phosphate + D-Erythrose 4-phosphate  (cytosol)
   Genes: SWG_RS12320 or SWG_RS14665
   MetaNetX MNXR2186

5. Transketolase (TKT2), EC 2.2.1.1
   D-Erythrose 4-phosphate + D-xylulose 5-phosphate(2-) <-> D-Fructose 6-phosphate + Glyceraldehyde 3-phosphate  (cytosol)
   Genes: 1157006.3.807_42.peg
   KEGG R01830; MetaNetX MNXR104869

6. Transketolase (TKT1), EC 2.2.1.1
   alpha-D-Ribose 5-phosphate + D-xylulose 5-phosphate(2-) <-> Glyceraldehyde 3-phosphate + Sedoheptulose 7-phosphate  (cytosol)
   Genes: 1157006.3.807_42.peg
   MetaNetX MNXR104868

7. ATPSedoheptulose 7-phosphate 1-phosphotransferase (PFK_3), EC 2.7.1.11
   ATP + Sedoheptulose 7-phosphate -> ADP + proton + Sedoheptulose 1,7-bisphosphate  (cytosol)
   Genes: SWG_RS10145
   MetaNetX MNXR4174

8. 2-Deoxy-D-Ribose 1-Phosphate 1, 5-Phosphomutase Ec:5.4.2.7 (r0570)
   2-Deoxy-D-ribose 1-phosphate <-> 2-deoxy-D-ribose 5-phosphate(2-)  (cytosol)
   Genes: SWG_RS15800
   MetaNetX MNXR4396

9. glucose 6-phosphate dehydrogenase (G6PDH2)
   D-Glucose 6-phosphate + Nicotinamide adenine dinucleotide phosphate -> 6-phospho-D-glucono-1,5-lactone + proton + Nicotinamide adenine dinucleotide phosphate - reduced  (cytosol)
   Genes: SWG_RS09220

10. 6-Phosphogluconolactonase (PGL), EC 3.1.1.31
   6-phospho-D-glucono-1,5-lactone + Water -> 6-Phospho-D-gluconate + proton  (cytosol)
   Genes: 1157006.3.1442_32.peg
   Rhea 12559; KEGG R02035; MetaNetX MNXR102539

11. Phosphogluconate Dehydrogenase (GND), EC 1.1.1.351, 1.1.1.44
   6-Phospho-D-gluconate + Nicotinamide adenine dinucleotide phosphate -> Carbon dioxide + Nicotinamide adenine dinucleotide phosphate - reduced + D-ribulose 5-phosphate(2-)  (cytosol)
   Genes: 1157006.3.1036_18.peg
   Rhea 10119; KEGG R01528; MetaNetX MNXR100389

12. Ribulose 5-Phosphate 3-Epimerase (RPE), EC 5.1.3.1
   D-ribulose 5-phosphate(2-) <-> D-xylulose 5-phosphate(2-)  (cytosol)
   Genes: SWG_RS07520
   KEGG R01529; MetaNetX MNXR104083

13. Ribose-5-Phosphate Isomerase (RPI), EC 5.3.1.6
   alpha-D-Ribose 5-phosphate <-> D-ribulose 5-phosphate(2-)  (cytosol)
   Genes: SWG_RS13350
   MetaNetX MNXR104084

14. gluconokinase (GNK), EC 2.7.1.12
   ATP + D-gluconate -> 6-Phospho-D-gluconate + ADP + proton  (cytosol)
   Genes: SWG_RS14170
   Rhea 19436; KEGG R01737; MetaNetX MNXR100390

15. Phosphopentomutase (PPM), EC 5.4.2.-, 5.4.2.2, 5.4.2.7
   alpha-D-Ribose 1-phosphate <-> alpha-D-Ribose 5-phosphate  (cytosol)
   Genes: SWG_RS15800
   MetaNetX MNXR103115

16. Phosphoribosylpyrophosphate Synthetase (PRPPS), EC 2.7.6.1
   ATP + alpha-D-Ribose 5-phosphate <-> AMP + proton + 5-Phospho-alpha-D-ribose 1-diphosphate  (cytosol)
   Genes: SWG_RS17455
   MetaNetX MNXR103215

17. Ribokinase (RBK), EC 2.7.1.15
   ATP + D-ribose -> ADP + proton + alpha-D-Ribose 5-phosphate  (cytosol)
   Genes: SWG_RS16430
   MetaNetX MNXR103431

18. D-Ribulokinase (RBK_D), EC 2.7.1.47
   ATP + D-ribulose -> ADP + proton + D-ribulose 5-phosphate(2-)  (cytosol)
   Genes: SWG_RS04335

19. L-ribulokinase (L-ribulose) (RBK_L1), EC 2.7.1.16
   ATP + L-Ribulose -> ADP + proton + L-Ribulose 5-phosphate  (cytosol)
   Genes: SWG_RS04335
   MetaNetX MNXR5448

20. Xylitol Dehydrogenase (D-Xyulose-Forming) (XYLTD_Dr), EC 1.1.1.9
   Nicotinamide adenine dinucleotide + xylitol <-> proton + Nicotinamide adenine dinucleotide - reduced + D-xylulose  (cytosol)
   Genes: SWG_RS16370 or SWG_RS16350
   MetaNetX MNXR84426

Genes: SWG_RS16430, SWG_RS12380, SWG_RS15795, SWG_RS12320, SWG_RS14665, SWG_RS09220, 1157006.3.1036_18.peg, SWG_RS14170, SWG_RS10145, 1157006.3.1442_32.peg, SWG_RS15800, SWG_RS17455, SWG_RS04335, SWG_RS07520, SWG_RS13350, 1157006.3.1297_41.peg, 1157006.3.807_42.peg, SWG_RS16370, SWG_RS16350